AGORA2 Escherichia coli KTE69: Thiamine metabolism
Organism: Escherichia coli KTE69
15 reactions and 22 genes.

reaction | equation | compartment | EC | gene rule | PMID
4-amino-5-hydroxymethyl-2-methylpyrimidine synthetase | 5-amino-1-(5-phospho-D-ribosyl)imidazole + Water → 4-Amino-5-hydroxymethyl-2-methylpyrimidine + glycolaldehyde + 0.5 O2 + hydrogenphosphate | cytosol | - | A1UA_RS02085 | -
hydroxymethylpyrimidine kinase (ATP) | 4-Amino-5-hydroxymethyl-2-methylpyrimidine + ATP → 4-Amino-2-methyl-5-phosphomethylpyrimidine + ADP + proton | cytosol | 2.7.1.49 | A1UA_RS25055 | -
phosphomethylpyrimidine kinase | 4-Amino-2-methyl-5-phosphomethylpyrimidine + ATP → 2-Methyl-4-amino-5-hydroxymethylpyrimidine diphosphate + ADP | cytosol | 2.7.4.7 | 1182676.3.29_18.peg | -
thiamine-phosphate diphosphorylase | 2-Methyl-4-amino-5-hydroxymethylpyrimidine diphosphate + 4-Methyl-5-(2-phosphoethyl)-thiazole + proton → Diphosphate + Thiamin monophosphate | cytosol | 2.5.1.3 | A1UA_RS02090 | -
Thiamin Phosphatase | Water + Thiamin monophosphate → hydrogenphosphate + Thiamin | cytosol | 3.1.3.1, 3.1.3.100, 3.1.3.2 | WP_001298457.1 | -
thiamine kinase | ATP + Thiamin → ADP + proton + Thiamin monophosphate | cytosol | 2.7.1.89 | WP_001116574.1 or A1UA_RS12925 | -
thiamine-phosphate kinase | ATP + Thiamin monophosphate → ADP + Thiamine diphosphate | cytosol | 2.7.4.16 | WP_000742096.1 or A1UA_RS21340 | -
Thiamine-phosphate diphosphorylase | 2-Methyl-4-amino-5-hydroxymethylpyrimidine diphosphate + 4-Methyl-5-[2-(phosphonooxy)ethyl]-1,3-thiazole-2-carboxylate + 2 proton ⇌ Carbon dioxide + Diphosphate + Thiamin monophosphate | cytosol | - | 1182676.3.4845_5.peg | -
thiaminase | Water + Thiamin → 4-Amino-5-hydroxymethyl-2-methylpyrimidine + 4-Methyl-5-(2-hydroxyethyl)-thiazole + proton | cytosol | 3.5.99.2 | A1UA_RS18300 or WP_001237072.1 | -
hydroxyethylthiazole kinase | 4-Methyl-5-(2-hydroxyethyl)-thiazole + ATP → 4-Methyl-5-(2-phosphoethyl)-thiazole + ADP + proton | cytosol | 2.7.1.50 | A1UA_RS25060 or WP_001195576.1 | -
4-amino-2-methyl-5-phosphomethylpyrimidine synthetase | 5-amino-1-(5-phospho-D-ribosyl)imidazole + Water + Nicotinamide adenine dinucleotide → 4-Amino-2-methyl-5-phosphomethylpyrimidine + 2 Formate + 3 proton + Nicotinamide adenine dinucleotide - reduced | cytosol | - | - | -
4-amino-2-methyl-5-phosphomethylpyrimidine synthetase | 5-amino-1-(5-phospho-D-ribosyl)imidazole + S-Adenosyl-L-methionine → 4-Amino-2-methyl-5-phosphomethylpyrimidine + carbon monoxide + 5-Deoxyadenosine + Formate + 2 proton + L-methionine | cytosol | - | 1182676.3.4846_16.peg | -
tRNA uracil 4-sulfurtransferase | Adenylyl-[ThiS protein] + S-sulfanylcysteine-[IscS protein] + Nicotinamide adenine dinucleotide phosphate - reduced ⇌ AMP + HS-[IscS protein] + Nicotinamide adenine dinucleotide phosphate + Thiocarboxy-[ThiS protein] | cytosol | - | 1182676.3.711_21.peg | -
Thiazole synthase | 1-deoxy-D-xylulose 5-phosphate + Iminoglycine + Thiocarboxy-[ThiS protein] ⇌ 2-[(2R,5Z)-2-Carboxy-4-methylthiazol-5(2H)-ylidene]ethyl phosphate + 2 Water + proton + [ThiS protein] | cytosol | - | 1182676.3.4842.peg | -
thiazole phosphate synthesis | ATP + L-cysteine + 1-deoxy-D-xylulose 5-phosphate + L-tyrosine → 4-Hydroxy-benzyl alcohol + 4-Methyl-5-(2-phosphoethyl)-thiazole + L-alanine + AMP + Carbon dioxide + Water + proton + Diphosphate | cytosol | - | unknown gene and WP_000144556.1 and (A1UA_RS02100 or WP_001166230.1) and unknown gene and A1UA_RS02095 and A1UA_RS02105 | -

Genes: A1UA_RS02085, 1182676.3.4846_16.peg, 1182676.3.4842.peg, A1UA_RS25060, WP_001195576.1, A1UA_RS25055, 1182676.3.29_18.peg, 1182676.3.711_21.peg, WP_001298457.1, WP_000144556.1, A1UA_RS02100, WP_001166230.1, A1UA_RS02095, A1UA_RS02105, WP_001116574.1, A1UA_RS12925, A1UA_RS18300, WP_001237072.1, WP_000742096.1, A1UA_RS21340, A1UA_RS02090, 1182676.3.4845_5.peg